Organism: Rattus norvegicus
Category: Metabolic

Summary:
A triglyceride (TG, triacylglycerol, TAG, or triacylglyceride) is an ester derived from glycerol and three fatty acids. Triglycerides are the main constituents of body fat in humans and other animals, as well as vegetable fat. They are also present in the blood to enable the bidirectional transference of adipose fat and blood glucose from the liver, and are a major component of human skin oils (Wikipedia). De novo biosynthesis of triglycerides is also known as the phosphatidic acid pathway, and it is mainly associated with the liver and adipose tissue. All membrane-localized enzymes are coloured dark green in the image. First, dihydroxyacetone phosphate (or glycerone phosphate) from glycolysis is used by the cytosolic enzyme glycerol-3-phosphate dehydrogenase [NAD(+)] to synthesize sn-glycerol 3-phosphate. Second, the mitochondrial outer membrane enzyme glycerol-3-phosphate acyltransferase esterifies an acyl-group to the sn-1 position of sn-glycerol 3-phosphate to form 1-acyl-sn-glycerol 3-phosphate (lysophosphatidic acid or LPA). The next three steps are localized to the endoplasmic reticulum membrane. The enzyme 1-acyl-sn-glycerol-3-phosphate acyltransferase converts LPA into phosphatidic acid (1,2-diacyl-sn-glycerol 3-phosphate) by esterifying an acyl-group to the sn-2 position of the glycerol backbone. Next, magnesium-dependent phosphatidate phosphatase catalyzes the conversion of phosphatidic acid into diacylglycerol. Last, the enzyme diacylglycerol O-acyltransferase synthesizes triacylglycerol from diacylglycerol and a fatty acyl-CoA.

Reactions and transport:
1. NADH + Dihydroxyacetone phosphate + Hydrogen Ion => NAD + Glycerol 3-phosphate; catalysed by Glycerol-3-phosphate dehydrogenase [NAD(+)], cytoplasmic (Gpd1l)
2. Glycerol 3-phosphate + Adrenoyl-CoA => Coenzyme A + LPA(22:4(7Z,10Z,13Z,16Z)/0:0); catalysed by Glycerol-3-phosphate acyltransferase 2, mitochondrial (Gpat2)
3. Transport: LPA(22:4(7Z,10Z,13Z,16Z)/0:0) [Mitochondrial Outer Membrane] => LPA(22:4(7Z,10Z,13Z,16Z)/0:0) [Endoplasmic Reticulum Membrane]
4. LPA(22:4(7Z,10Z,13Z,16Z)/0:0) + Adrenoyl-CoA => Coenzyme A + PA(22:4(7Z,10Z,13Z,16Z)/22:4(7Z,10Z,13Z,16Z)); catalysed by 1-acylglycerol-3-phosphate O-acyltransferase 1
5. Water + PA(22:4(7Z,10Z,13Z,16Z)/22:4(7Z,10Z,13Z,16Z)) => DG(22:4(7Z,10Z,13Z,16Z)/22:4(7Z,10Z,13Z,16Z)/0:0) + Phosphate; catalysed by Lipin 2
6. Nervonoyl-CoA + DG(22:4(7Z,10Z,13Z,16Z)/22:4(7Z,10Z,13Z,16Z)/0:0) => Coenzyme A + TG(22:4(7Z,10Z,13Z,16Z)/22:4(7Z,10Z,13Z,16Z)/24:1(15Z)); catalysed by Diacylglycerol O-acyltransferase (Dgat1)

Linked pathways:
Glycolysis via Dihydroxyacetone phosphate

Proteins:
Glycerol-3-phosphate dehydrogenase [NAD(+)] (Gpd1l, D3ZAP9); Glycerol-3-phosphate acyltransferase 2, mitochondrial (Gpat2, D3ZI76); 1-acylglycerol-3-phosphate O-acyltransferase 1; Lipin 2; Diacylglycerol O-acyltransferase 1 (Dgat1, Q9ERM3)

Metabolites:
Adrenoyl-CoA; Coenzyme A; DG(22:4(7Z,10Z,13Z,16Z)/22:4(7Z,10Z,13Z,16Z)/0:0); Dihydroxyacetone phosphate; Glycerol 3-phosphate; Hydrogen Ion; LPA(22:4(7Z,10Z,13Z,16Z)/0:0); NAD; NADH; Nervonoyl-CoA; PA(22:4(7Z,10Z,13Z,16Z)/22:4(7Z,10Z,13Z,16Z)); Phosphate; TG(22:4(7Z,10Z,13Z,16Z)/22:4(7Z,10Z,13Z,16Z)/24:1(15Z)); Water

Pathway: De Novo Triacylglycerol Biosynthesis TG(22:4(7Z,10Z,13Z,16Z)/22:4(7Z,10Z,13Z,16Z)/24:1(15Z)) (SMP0092374, PW093395)